Alanine and aspartate metabolism in Bacillus mojavensis RO H 1
Subsystem of AGORA2 Bacillus mojavensis RO H 1, a genome-scale metabolic model of Bacillus mojavensis RO H 1, version 2.01. It holds 12 reactions and 24 genes.

reaction | equation | compartment | EC | gene rule | PMID
Alanine glyoxylate aminotransferase (irreversible) | L-alanine + glyoxylate → Glycine + Pyruvate | cytosol | 2.6.1.44 | g.206745.CDS.993 and g.206745.CDS.993 | -
Alanine dehydrogenase (EC 1.4.1.1) | L-alanine + H2O + NAD+ ⇌ H+ + NADH + Ammonium + Pyruvate | cytosol | 1.4.1.1 | g.206745.CDS.788 | -
Alanine Racemase | L-alanine ⇌ D-alanine | cytosol | 5.1.1.1 | 1051501.3.peg.1772 or 1051501.3.peg.3227 | -
D-alanine--D-alanine ligase (EC 6.3.2.4) | 2 D-alanine + ATP → ADP + D-Alanyl-D-alanine + H+ + phosphate | cytosol | 6.3.2.4 | - | -
D-Amino acid dehydrogenase | D-alanine + FAD + H2O → FADH2 + Ammonium + Pyruvate | cytosol | 1.4.99.1 | g.206745.CDS.142 or g.206745.CDS.564 | -
N-Acetyl-L-Aspartate Amidohydrolase | N-acetyl-L-aspartate(2-) + H2O → Acetate + L-aspartate | cytosol | 3.5.1.15 | g.206745.CDS.14 or g.206745.CDS.135 | -
Argininosuccinate Synthase | L-aspartate + ATP + L-citrulline → AMP + N(omega)-(L-Arginino)succinate + H+ + Diphosphate | cytosol | 6.3.4.5 | 1051501.3.peg.4283 | -
Argininosuccinate Lyase | N(omega)-(L-Arginino)succinate ⇌ L-arginine + Fumarate | cytosol | 4.3.2.1 | 1051501.3.peg.4282 | -
Asparagine Synthase (Glutamine-Hydrolysing) | L-aspartate + ATP + L-glutamine + H2O → AMP + L-asparagine + L-glutamate + H+ + Diphosphate | cytosol | 6.3.5.4 | 1051501.3.peg.2408 or 1051501.3.peg.87 | -
L-Asparagine Amidohydrolase / Cyanoamino Acid Metabolism / Nitrogen Metabolism Ec:3.5.1.1 Ec:3.5.1.38 | L-asparagine + H2O → L-aspartate + Ammonium | cytosol | 3.5.1.38 | 1051501.3.peg.1547 or 1051501.3.peg.3722 | -
L-aspartase | L-aspartate → Fumarate + Ammonium | cytosol | 4.3.1.1 | 1051501.3.peg.1677 or 1051501.3.peg.3128 or 1051501.3.peg.4184 | -
Aspartate Transaminase | 2-Oxoglutarate + L-aspartate ⇌ L-glutamate + Oxaloacetate | cytosol | 2.6.1.1 | 1051501.3.peg.1649 or 1051501.3.peg.1828 or 1051501.3.peg.2276 or 1051501.3.peg.2417 or 1051501.3.peg.3591 or 1051501.3.peg.3983 or 1051501.3.peg.883 | -